Heme synthesis in Enterococcus faecalis UAA1014
Subsystem of AGORA2 Enterococcus faecalis UAA1014, a genome-scale metabolic model of Enterococcus faecalis UAA1014, version 2.01. It holds 7 reactions and 2 genes.

1. Ferrochelatase, Cytosol (FCLTc)
   Fe2+ + Protoporphyrin → 2 H+ + Protoheme  (cytosol)
   Genes: U9O_RS12460

2. glutamate-1-semialdehyde aminotransferase (G1SAT), EC 5.4.3.8
   L-Glutamate 1-semialdehyde ⇌ 5-Amino-4-oxopentanoate  (cytosol)

3. Porphobilinogen Synthase (PPBNGS), EC 4.2.1.24
   2 5-Amino-4-oxopentanoate → 2 H2O + H+ + Porphobilinogen  (cytosol)

4. Hydroxymethylbilane Synthase (HMBS), EC 2.5.1.61, 4.3.1.8
   H2O + 4 Porphobilinogen → Hydroxymethylbilane + 4 Ammonium  (cytosol)

5. Uroporphyrinogen-Iii Synthase (UPP3S), EC 4.2.1.75
   Hydroxymethylbilane → H2O + Uroporphyrinogen III  (cytosol)

6. Uroporphyrinogen Decarboxylase (Uroporphyrinogen Iii) (UPPDC1), EC 4.1.1.37
   4 H+ + Uroporphyrinogen III → 4 CO2 + Coproporphyrinogen III  (cytosol)

7. Coproporphyrinogen Oxidase (O2 Required) (CPPPGO), EC 1.3.3.3
   Coproporphyrinogen III + 2 H+ + O2 → 2 CO2 + 2 H2O + Protoporphyrinogen IX  (cytosol)
   Genes: U9O_RS09820

Genes: U9O_RS09820, U9O_RS12460